Purine metabolism in Scardovia inopinata JCM 12537
Subsystem of KBase model GCF_001042695.1, a genome-scale metabolic model of Scardovia inopinata JCM 12537. It holds 34 reactions and 30 genes.
The model file names no subsystems; reactions are grouped by the subsystem or pathway that their identifiers have in BiGG, VMH, KEGG or MetaCyc, so a group may be only a fragment of its pathway.

reaction | equation | compartment | EC | gene rule | PMID
rxn00097_c0: ATP:AMP phosphotransferase | ATP + AMP + H+ ⇌ 2 ADP | cytosol | 2.7.4.3 | SCIP_RS01060 | -
rxn02938_c0: 1-(5-Phospho-D-ribosyl)-5-amino-4-imidazolecarboxylate carboxy-lyase | H+ + 5'-Phosphoribosyl-4-carboxy-5-aminoimidazole → CO2 + AIR | cytosol | 4.1.1.21 | (SCIP_RS04705 and SCIP_RS04700) or SCIP_RS04700 or SCIP_RS04705 | -
rxn02937_c0: 2-(Formamido)-N1-(5-phosphoribosyl)acetamidine cyclo-ligase (ADP-forming) | ATP + 5'-Phosphoribosylformylglycinamidine ⇌ ADP + Phosphate + H+ + AIR | cytosol | 6.3.3.1 | SCIP_RS04670 | -
rxn05234_c0: 2'-Deoxyguanosine 5'-triphosphate:oxydized-thioredoxin 2'-oxidoreductase | GTP + trdrd → H2O + dGTP + trdox | cytosol | 1.17.4.2 | SCIP_RS00740 | -
rxn01352_c0: dGTP triphosphohydrolase | H2O + dGTP ⇌ Deoxyguanosine + Triphosphate | cytosol | 3.1.5.1 | SCIP_RS04565 | -
rxn01444_c0: ATP:deoxyguanosine 5'-phosphotransferase | ATP + Deoxyguanosine ⇌ ADP + H+ + dGMP | cytosol | 2.7.1.113 | SCIP_RS01955 | -
rxn01509_c0: ATP:(d)GMP phosphotransferase | ATP + H+ + dGMP ⇌ ADP + dGDP | cytosol | 2.7.4.12, 2.7.4.8 | SCIP_RS01445 | -
rxn04457_c0: rxn04457 | 5-Hydroxy-2-oxo-4-ureido-2,5-dihydro-1H-imidazole-5-carboxylate → CO2 + (R)-Allantoin | cytosol | - | - | -
rxn00927_c0: Adenosine ribohydrolase | H2O + Adenosine ⇌ D-Ribose + Adenine | cytosol | 3.2.2.1, 3.2.2.7, 3.2.2.8 | SCIP_RS01670 and SCIP_RS00520 and SCIP_RS04860 | -
rxn01545_c0: Xanthosine ribohydrolase | H2O + Xanthosine ⇌ D-Ribose + XAN | cytosol | 3.2.2.1, 3.2.2.8 | SCIP_RS01670 and SCIP_RS00520 and SCIP_RS04860 | -
rxn01299_c0: Inosine ribohydrolase | H2O + Inosine ⇌ D-Ribose + HYXN | cytosol | 3.2.2.1, 3.2.2.2, 3.2.2.8 | SCIP_RS01670 and SCIP_RS00520 and SCIP_RS04860 | -
rxn01226_c0: Guanosine ribohydrolase | H2O + Guanosine ⇌ D-Ribose + Guanine | cytosol | 3.2.2.1, 3.2.2.8 | SCIP_RS01670 and SCIP_RS00520 and SCIP_RS04860 | -
rxn00915_c0: GMP:diphosphate 5-phospho-alpha-D-ribosyltransferase | PRPP + Guanine → PPi + H+ + GMP | cytosol | 2.4.2.22, 2.4.2.7, 2.4.2.8 | SCIP_RS02120 | -
rxn00239_c0: ATP:GMP phosphotransferase | ATP + H+ + GMP ⇌ ADP + GDP | cytosol | 2.7.4.8 | SCIP_RS01445 | -
rxn00836_c0: IMP:diphosphate phospho-D-ribosyltransferase | PRPP + HYXN → PPi + H+ + IMP | cytosol | 2.4.2.8 | SCIP_RS02120 | -
rxn00838_c0: IMP:L-aspartate ligase (GDP-forming) | GTP + L-Aspartate + IMP → Phosphate + GDP + 2 H+ + Adenylosuccinate | cytosol | 6.3.4.4 | SCIP_RS07000 | -
rxn00800_c0: N6-(1,2-dicarboxyethyl)AMP AMP-lyase (fumarate-forming) | Adenylosuccinate ⇌ AMP + Fumarate | cytosol | 4.3.2.2 | SCIP_RS05205 | -
rxn03136_c0: 1-(5'-Phosphoribosyl)-5-amino-4-(N-succinocarboxamide)-imidazole AMP-lyase | SAICAR ⇌ H+ + Fumarate + AICAR | cytosol | 4.3.2.2 | SCIP_RS05205 | -
rxn03137_c0: 10-Formyltetrahydrofolate:5'-phosphoribosyl-5-amino-4-imidazolecarboxamide formyltransferase | 10-Formyltetrahydrofolate + AICAR ⇌ Tetrahydrofolate + FAICAR | cytosol | 2.1.2.3 | SCIP_RS03485 | -
rxn00832_c0: IMP 1,2-hydrolase (decyclizing) | H2O + IMP ⇌ FAICAR | cytosol | 2.1.2.3, 3.5.4.10 | SCIP_RS03485 | -
rxn00834_c0: IMP:NAD+ oxidoreductase | H2O + NAD + IMP ⇌ NADH + H+ + XMP | cytosol | 1.1.1.205 | SCIP_RS02305 and SCIP_RS03720 | -
rxn00917_c0: Xanthosine-5'-phosphate:L-glutamine amido-ligase (AMP-forming) | H2O + ATP + L-Glutamine + XMP → PPi + AMP + L-Glutamate + 3 H+ + GMP | cytosol | 6.3.5.2 | SCIP_RS05600 and SCIP_RS02850 | -
rxn01544_c0: XMP:pyrophosphate phosphoribosyltransferase | PRPP + XAN → PPi + H+ + XMP | cytosol | 2.4.2.22, 2.4.2.8 | SCIP_RS02120 or SCIP_RS02965 | -
rxn00139_c0: AMP:diphosphate phospho-D-ribosyltransferase | PRPP + Adenine → PPi + AMP + H+ | cytosol | 2.4.2.7, 2.4.2.8 | SCIP_RS03475 | -
rxn00790_c0: 5-phosphoribosylamine:diphosphate phospho-alpha-D-ribosyltransferase (glutamate-amidating) | H2O + L-Glutamine + PRPP → PPi + L-Glutamate + H+ + 5-Phosphoribosylamine | cytosol | 2.4.2.14 | SCIP_RS04665 | -
rxn02895_c0: 5-Phospho-D-ribosylamine:glycine ligase (ADP-forming) | ATP + Glycine + 5-Phosphoribosylamine → ADP + Phosphate + H+ + GAR | cytosol | 6.3.4.13 | SCIP_RS04675 | -
rxn03147_c0: 1-(5-Phosphoribosyl)-5-amino-4-carboxyimidazole:L-aspartate ligase (ADP-forming) | ATP + L-Aspartate + 5'-Phosphoribosyl-4-carboxy-5-aminoimidazole → ADP + Phosphate + H+ + SAICAR | cytosol | 6.3.2.6 | SCIP_RS04655 | -
rxn00775_c0: ADPribose ribophosphohydrolase | H2O + ADPribose → AMP + 2 H+ + ribose-5-phosphate | cytosol | 3.6.1.-, 3.6.1.13, 3.6.1.21 | SCIP_RS07160 and SCIP_RS02785 and SCIP_RS05665 | -
rxn01508_c0: ATP:deoxyadenosine 5'-phosphotransferase | ATP + Deoxyadenosine ⇌ ADP + H+ + dAMP | cytosol | 2.7.1.76 | SCIP_RS01955 | -
rxn01127_c0: ATP:dAMP phosphotransferase | ATP + H+ + dAMP ⇌ ADP + dADP | cytosol | 2.7.4.11, 2.7.4.3 | SCIP_RS01060 | -
rxn00303_c0: ATP:GTP 3'-diphosphotransferase | ATP + GTP ⇌ AMP + 2 H+ + Guanosine 5'-triphosphate,3'-diphosphate | cytosol | 2.7.6.5 | SCIP_RS03870 or SCIP_RS04020 | -
rxn03084_c0: 5'-Phosphoribosylformylglycinamide:L-glutamine amido-ligase (ADP-forming) | H2O + ATP + L-Glutamine + N-Formyl-GAR → ADP + Phosphate + L-Glutamate + H+ + 5'-Phosphoribosylformylglycinamidine | cytosol | 6.3.5.3 | SCIP_RS04660 | -
rxn05232_c0: 2'-Deoxyadenosine 5'-triphosphate:oxydized-thioredoxin 2'-oxidoreductase | ATP + trdrd → H2O + dATP + trdox | cytosol | 1.17.4.2 | SCIP_RS00740 | -
rxn00237_c0: ATP:GDP phosphotransferase | ATP + GDP → ADP + GTP | cytosol | 2.7.4.6 | - | -

Genes: SCIP_RS02120, SCIP_RS05205, SCIP_RS01060, SCIP_RS04705, SCIP_RS04700, SCIP_RS05600, SCIP_RS02850, SCIP_RS00740, SCIP_RS01955, SCIP_RS01670, SCIP_RS00520, SCIP_RS04860, SCIP_RS03475, SCIP_RS04665, SCIP_RS07000, SCIP_RS04565, SCIP_RS01445, SCIP_RS04655, SCIP_RS02965, SCIP_RS03485, SCIP_RS07160, SCIP_RS02785, SCIP_RS05665, SCIP_RS04675, SCIP_RS03870, SCIP_RS04020, SCIP_RS04670, SCIP_RS02305, SCIP_RS03720, SCIP_RS04660